One subsystem of Model Exported from COBRA Toolbox (emilpaulitz/PCM), a genome-scale metabolic model of an organism or community that the file does not name: 8 reactions and 70 genes (part 42 of 68).

(continued) ATTanz_1_4G28350 and AtCg00070 and AtCg00080 and AtCg00220 and AtCg00270 and AtCg00300 and AtCg00550 and AtCg00560 and AtCg00570 and AtCg00580 and AtCg00690 and AtCg00700) or (ATTanz_1_CG10360 and ATTanz_1_CG10500 and ATTanz_1_CG11030 and ATTanz_1_CG11360 and ATTanz_1_1G15490 and ATTanz_1_1G42390 and ATTanz_1_1G59910 and ATTanz_1_1G70640 and ATTanz_1_2G14190 and ATTanz_1_2G29960 and ATTanz_1_3G30260 and ATTanz_1_3G46540 and ATTanz_1_4G28350 and AtCg00070 and AtCg00080 and AtCg00220 and AtCg00270 and AtCg00300 and AtCg00550 and AtCg00560 and AtCg00570 and AtCg00580 and AtCg00690 and AtCg00700) or (ATTanz_1_CG10360 and ATTanz_1_CG10500 and ATTanz_1_CG10940 and ATTanz_1_CG11450 and ATTanz_1_1G15490 and ATTanz_1_1G42390 and ATTanz_1_1G59910 and ATTanz_1_1G70640 and ATTanz_1_2G14190 and ATTanz_1_2G29960 and ATTanz_1_3G30260 and ATTanz_1_3G46540 and ATTanz_1_4G28350 and AtCg00070 and AtCg00080 and AtCg00220 and AtCg00270 and AtCg00300 and AtCg00550 and AtCg00560 and AtCg00570 and AtCg00580 and AtCg00690 and AtCg00700) or (ATTanz_1_CG10360 and ATTanz_1_CG10500 and ATTanz_1_CG10930 and ATTanz_1_CG11460 and ATTanz_1_1G15490 and ATTanz_1_1G42390 and ATTanz_1_1G59910 and ATTanz_1_1G70640 and ATTanz_1_2G14190 and ATTanz_1_2G29960 and ATTanz_1_3G30260 and ATTanz_1_3G46540 and ATTanz_1_4G28350 and AtCg00070 and AtCg00080 and AtCg00220 and AtCg00270 and AtCg00300 and AtCg00550 and AtCg00560 and AtCg00570 and AtCg00580 and AtCg00690 and AtCg00700) or (ATTanz_1_CG10300 and ATTanz_1_CG10540 and ATTanz_1_CG11160 and ATTanz_1_CG11250 and ATTanz_1_1G15490 and ATTanz_1_1G42390 and ATTanz_1_1G59910 and ATTanz_1_1G70640 and ATTanz_1_2G14190 and ATTanz_1_2G29960 and ATTanz_1_3G30260 and ATTanz_1_3G46540 and ATTanz_1_4G28350 and AtCg00070 and AtCg00080 and AtCg00220 and AtCg00270 and AtCg00300 and AtCg00550 and AtCg00560 and AtCg00570 and AtCg00580 and AtCg00690 and AtCg00700) or (ATTanz_1_CG10300 and ATTanz_1_CG10540 and ATTanz_1_CG11150 and ATTanz_1_CG11260 and ATTanz_1_1G15490 and ATTanz_1_1G42390 and ATTanz_1_1G59910 and ATTanz_1_1G70640 and ATTanz_1_2G14190 and ATTanz_1_2G29960 and ATTanz_1_3G30260 and ATTanz_1_3G46540 and ATTanz_1_4G28350 and AtCg00070 and AtCg00080 and AtCg00220 and AtCg00270 and AtCg00300 and AtCg00550 and AtCg00560 and AtCg00570 and AtCg00580 and AtCg00690 and AtCg00700) or (ATTanz_1_CG10110 and ATTanz_1_CG10540 and ATTanz_1_CG11030 and ATTanz_1_CG11570 and ATTanz_1_1G15490 and ATTanz_1_1G42390 and ATTanz_1_1G59910 and ATTanz_1_1G70640 and ATTanz_1_2G14190 and ATTanz_1_2G29960 and ATTanz_1_3G30260 and ATTanz_1_3G46540 and ATTanz_1_4G28350 and AtCg00070 and AtCg00080 and AtCg00220 and AtCg00270 and AtCg00300 and AtCg00550 and AtCg00560 and AtCg00570 and AtCg00580 and AtCg00690 and AtCg00700) or (ATTanz_1_CG10110 and ATTanz_1_CG10430 and ATTanz_1_CG11350 and ATTanz_1_CG11360 and ATTanz_1_1G15490 and ATTanz_1_1G42390 and ATTanz_1_1G59910 and ATTanz_1_1G70640 and ATTanz_1_2G14190 and ATTanz_1_2G29960 and ATTanz_1_3G30260 and ATTanz_1_3G46540 and ATTanz_1_4G28350 and AtCg00070 and AtCg00080 and AtCg00220 and AtCg00270 and AtCg00300 and AtCg00550 and AtCg00560 and AtCg00570 and AtCg00580 and AtCg00690 and AtCg00700) or (ATTanz_1_CG10110 and ATTanz_1_CG10430 and ATTanz_1_CG11260 and ATTanz_1_CG11450 and ATTanz_1_1G15490 and ATTanz_1_1G42390 and ATTanz_1_1G59910 and ATTanz_1_1G70640 and ATTanz_1_2G14190 and ATTanz_1_2G29960 and ATTanz_1_3G30260 and ATTanz_1_3G46540 and ATTanz_1_4G28350 and AtCg00070 and AtCg00080 and AtCg00220 and AtCg00270 and AtCg00300 and AtCg00550 and AtCg00560 and AtCg00570 and AtCg00580 and AtCg00690 and AtCg00700) or (ATTanz_1_CG10110 and ATTanz_1_CG10430 and ATTanz_1_CG11250 and ATTanz_1_CG11460 and ATTanz_1_1G15490 and ATTanz_1_1G42390 and ATTanz_1_1G59910 and ATTanz_1_1G70640 and ATTanz_1_2G14190 and ATTanz_1_2G29960 and ATTanz_1_3G30260 and ATTanz_1_3G46540 and ATTanz_1_4G28350 and AtCg00070 and AtCg00080 and AtCg00220 and AtCg00270 and AtCg00300 and AtCg00550 and AtCg00560 and AtCg00570 and AtCg00580 and AtCg00690 and AtCg00700) or (ATTanz_1_CG10040 and ATTanz_1_CG10500 and ATTanz_1_CG11350 and ATTanz_1_CG11360 and ATTanz_1_1G15490 and ATTanz_1_1G42390 and ATTanz_1_1G59910 and ATTanz_1_1G70640 and ATTanz_1_2G14190 and ATTanz_1_2G29960 and ATTanz_1_3G30260 and ATTanz_1_3G46540 and ATTanz_1_4G28350 and AtCg00070 and AtCg00080 and AtCg00220 and AtCg00270 and AtCg00300 and AtCg00550 and AtCg00560 and AtCg00570 and AtCg00580 and AtCg00690 and AtCg00700) or (ATTanz_1_CG10040 and ATTanz_1_CG10500 and ATTanz_1_CG11260 and ATTanz_1_CG11450 and ATTanz_1_1G15490 and ATTanz_1_1G42390 and ATTanz_1_1G59910 and ATTanz_1_1G70640 and ATTanz_1_2G14190 and ATTanz_1_2G29960 and ATTanz_1_3G30260 and ATTanz_1_3G46540 and ATTanz_1_4G28350 and AtCg00070 and AtCg00080 and AtCg00220 and AtCg00270 and AtCg00300 and AtCg00550 and AtCg00560 and AtCg00570 and AtCg00580 and AtCg00690 and AtCg00700) or (ATTanz_1_CG10040 and ATTanz_1_CG10500 and ATTanz_1_CG11250 and ATTanz_1_CG11460 and ATTanz_1_1G15490 and ATTanz_1_1G42390 and ATTanz_1_1G59910 and ATTanz_1_1G70640 and ATTanz_1_2G14190 and ATTanz_1_2G29960 and ATTanz_1_3G30260 and ATTanz_1_3G46540 and ATTanz_1_4G28350 and AtCg00070 and AtCg00080 and AtCg00220 and AtCg00270 and AtCg00300 and AtCg00550 and AtCg00560 and AtCg00570 and AtCg00580 and AtCg00690 and AtCg00700) or (ATTanz_1_CG10360 and ATTanz_1_CG10590 and ATTanz_1_CG11040 and ATTanz_1_CG11250 and ATTanz_1_1G15490 and ATTanz_1_1G42390 and ATTanz_1_1G59910 and ATTanz_1_1G70640 and ATTanz_1_2G14190 and ATTanz_1_2G29960 and ATTanz_1_3G30260 and ATTanz_1_3G46540 and ATTanz_1_4G28350 and AtCg00070 and AtCg00080 and AtCg00220 and AtCg00270 and AtCg00300 and AtCg00550 and AtCg00560 and AtCg00570 and AtCg00580 and AtCg00690 and AtCg00700) or (ATTanz_1_CG10360 and ATTanz_1_CG10590 and ATTanz_1_CG11030 and ATTanz_1_CG11260 and ATTanz_1_1G15490 and ATTanz_1_1G42390 and ATTanz_1_1G59910 and ATTanz_1_1G70640 and ATTanz_1_2G14190 and ATTanz_1_2G29960 and ATTanz_1_3G30260 and ATTanz_1_3G46540 and ATTanz_1_4G28350 and AtCg00070 and AtCg00080 and AtCg00220 and AtCg00270 and AtCg00300 and AtCg00550 and AtCg00560 and AtCg00570 and AtCg00580 and AtCg00690 and AtCg00700) or (ATTanz_1_CG10360 and ATTanz_1_CG10590 and ATTanz_1_CG10940 and ATTanz_1_CG11350 and ATTanz_1_1G15490 and ATTanz_1_1G42390 and ATTanz_1_1G59910 and ATTanz_1_1G70640 and ATTanz_1_2G14190 and ATTanz_1_2G29960 and ATTanz_1_3G30260 and ATTanz_1_3G46540 and ATTanz_1_4G28350 and AtCg00070 and AtCg00080 and AtCg00220 and AtCg00270 and AtCg00300 and AtCg00550 and AtCg00560 and AtCg00570 and AtCg00580 and AtCg00690 and AtCg00700) or (ATTanz_1_CG10360 and ATTanz_1_CG10590 and ATTanz_1_CG10930 and ATTanz_1_CG11360 and ATTanz_1_1G15490 and ATTanz_1_1G42390 and ATTanz_1_1G59910 and ATTanz_1_1G70640 and ATTanz_1_2G14190 and ATTanz_1_2G29960 and ATTanz_1_3G30260 and ATTanz_1_3G46540 and ATTanz_1_4G28350 and AtCg00070 and AtCg00080 and AtCg00220 and AtCg00270 and AtCg00300 and AtCg00550 and AtCg00560 and AtCg00570 and AtCg00580 and AtCg00690 and AtCg00700) or (ATTanz_1_CG10300 and ATTanz_1_CG10430 and ATTanz_1_CG11250 and ATTanz_1_CG11260 and ATTanz_1_1G15490 and ATTanz_1_1G42390 and ATTanz_1_1G59910 and ATTanz_1_1G70640 and ATTanz_1_2G14190 and ATTanz_1_2G29960 and ATTanz_1_3G30260 and ATTanz_1_3G46540 and ATTanz_1_4G28350 and AtCg00070 and AtCg00080 and AtCg00220 and AtCg00270 and AtCg00300 and AtCg00550 and AtCg00560 and AtCg00570 and AtCg00580 and AtCg00690 and AtCg00700) or (ATTanz_1_CG10300 and ATTanz_1_CG10430 and ATTanz_1_CG11160 and ATTanz_1_CG11350 and ATTanz_1_1G15490 and ATTanz_1_1G42390 and ATTanz_1_1G59910 and ATTanz_1_1G70640 and ATTanz_1_2G14190 and ATTanz_1_2G29960 and ATTanz_1_3G30260 and ATTanz_1_3G46540 and ATTanz_1_4G28350 and AtCg00070 and AtCg00080 and AtCg00220 and AtCg00270 and AtCg00300 and AtCg00550 and AtCg00560 and AtCg00570 and AtCg00580 and AtCg00690 and AtCg00700) or (ATTanz_1_CG10300 and ATTanz_1_CG10430 and ATTanz_1_CG11150 and ATTanz_1_CG11360 and ATTanz_1_1G15490 and ATTanz_1_1G42390 and ATTanz_1_1G59910 and ATTanz_1_1G70640 and ATTanz_1_2G14190 and ATTanz_1_2G29960 and ATTanz_1_3G30260 and ATTanz_1_3G46540 and ATTanz_1_4G28350 and AtCg00070 and AtCg00080 and AtCg00220 and AtCg00270 and AtCg00300 and AtCg00550 and AtCg00560 and AtCg00570 and AtCg00580 and AtCg00690 and AtCg00700) or (ATTanz_1_CG10190 and ATTanz_1_CG10540 and ATTanz_1_CG11250 and ATTanz_1_CG11260 and ATTanz_1_1G15490 and ATTanz_1_1G42390 and ATTanz_1_1G59910 and ATTanz_1_1G70640 and ATTanz_1_2G14190 and ATTanz_1_2G29960 and ATTanz_1_3G30260 and ATTanz_1_3G46540 and ATTanz_1_4G28350 and AtCg00070 and AtCg00080 and AtCg00220 and AtCg00270 and AtCg00300 and AtCg00550 and AtCg00560 and AtCg00570 and AtCg00580 and AtCg00690 and AtCg00700) or (ATTanz_1_CG10190 and ATTanz_1_CG10540 and ATTanz_1_CG11160 and ATTanz_1_CG11350 and ATTanz_1_1G15490 and ATTanz_1_1G42390 and ATTanz_1_1G59910 and ATTanz_1_1G70640 and ATTanz_1_2G14190 and ATTanz_1_2G29960 and ATTanz_1_3G30260 and ATTanz_1_3G46540 and ATTanz_1_4G28350 and AtCg00070 and AtCg00080 and AtCg00220 and AtCg00270 and AtCg00300 and AtCg00550 and AtCg00560 and AtCg00570 and AtCg00580 and AtCg00690 and AtCg00700) or (ATTanz_1_CG10190 and ATTanz_1_CG10540 and ATTanz_1_CG11150 and ATTanz_1_CG11360 and ATTanz_1_1G15490 and ATTanz_1_1G42390 and ATTanz_1_1G59910 and ATTanz_1_1G70640 and ATTanz_1_2G14190 and ATTanz_1_2G29960 and ATTanz_1_3G30260 and ATTanz_1_3G46540 and ATTanz_1_4G28350 and AtCg00070 and AtCg00080 and AtCg00220 and AtCg00270 and AtCg00300 and AtCg00550 and AtCg00560 and AtCg00570 and AtCg00580 and AtCg00690 and AtCg00700) or (ATTanz_1_CG10040 and ATTanz_1_CG10590 and ATTanz_1_CG11260 and ATTanz_1_CG11350 and ATTanz_1_1G15490 and ATTanz_1_1G42390 and ATTanz_1_1G59910 and ATTanz_1_1G70640 and ATTanz_1_2G14190 and ATTanz_1_2G29960 and ATTanz_1_3G30260 and ATTanz_1_3G46540 and ATTanz_1_4G28350 and AtCg00070 and AtCg00080 and AtCg00220 and AtCg00270 and AtCg00300 and AtCg00550 and AtCg00560 and AtCg00570 and AtCg00580 and AtCg00690 and AtCg00700) or (ATTanz_1_CG10040 and ATTanz_1_CG10590 and ATTanz_1_CG11250 and ATTanz_1_CG11360 and ATTanz_1_1G15490 and ATTanz_1_1G42390 and ATTanz_1_1G59910 and ATTanz_1_1G70640 and ATTanz_1_2G14190 and ATTanz_1_2G29960 and ATTanz_1_3G30260 and ATTanz_1_3G46540 and ATTanz_1_4G28350 and AtCg00070 and AtCg00080 and AtCg00220 and AtCg00270 and AtCg00300 and AtCg00550 and AtCg00560 and AtCg00570 and AtCg00580 and AtCg00690 and AtCg00700) or (ATTanz_1_CG10040 and ATTanz_1_CG10590 and ATTanz_1_CG11160 and ATTanz_1_CG11450 and ATTanz_1_1G15490 and ATTanz_1_1G42390 and ATTanz_1_1G59910 and ATTanz_1_1G70640 and ATTanz_1_2G14190 and ATTanz_1_2G29960 and ATTanz_1_3G30260 and ATTanz_1_3G46540 and ATTanz_1_4G28350 and AtCg00070 and AtCg00080 and AtCg00220 and AtCg00270 and AtCg00300 and AtCg00550 and AtCg00560 and AtCg00570 and AtCg00580 and AtCg00690 and AtCg00700) or (ATTanz_1_CG10040 and ATTanz_1_CG10590 and ATTanz_1_CG11150 and ATTanz_1_CG11460 and ATTanz_1_1G15490 and ATTanz_1_1G42390 and ATTanz_1_1G59910 and ATTanz_1_1G70640 and ATTanz_1_2G14190 and ATTanz_1_2G29960 and ATTanz_1_3G30260 and ATTanz_1_3G46540 and ATTanz_1_4G28350 and AtCg00070 and AtCg00080 and AtCg00220 and AtCg00270 and AtCg00300 and AtCg00550 and AtCg00560 and AtCg00570 and AtCg00580 and AtCg00690 and AtCg00700) or (ATTanz_1_CG10300 and ATTanz_1_CG10540 and ATTanz_1_CG11040 and ATTanz_1_CG11350 and ATTanz_1_1G15490 and ATTanz_1_1G42390 and ATTanz_1_1G59910 and ATTanz_1_1G70640 and ATTanz_1_2G14190 and ATTanz_1_2G29960 and ATTanz_1_3G30260 and ATTanz_1_3G46540 and ATTanz_1_4G28350 and AtCg00070 and AtCg00080 and AtCg00220 and AtCg00270 and AtCg00300 and AtCg00550 and AtCg00560 and AtCg00570 and AtCg00580 and AtCg00690 and AtCg00700) or (ATTanz_1_CG10300 and ATTanz_1_CG10540 and ATTanz_1_CG11030 and ATTanz_1_CG11360 and ATTanz_1_1G15490 and ATTanz_1_1G42390 and ATTanz_1_1G59910 and ATTanz_1_1G70640 and ATTanz_1_2G14190 and ATTanz_1_2G29960 and ATTanz_1_3G30260 and ATTanz_1_3G46540 and ATTanz_1_4G28350 and AtCg00070 and AtCg00080 and AtCg00220 and AtCg00270 and AtCg00300 and AtCg00550 and AtCg00560 and AtCg00570 and AtCg00580 and AtCg00690 and AtCg00700) or (ATTanz_1_CG10300 and ATTanz_1_CG10540 and ATTanz_1_CG10940 and ATTanz_1_CG11450 and ATTanz_1_1G15490 and ATTanz_1_1G42390 and ATTanz_1_1G59910 and ATTanz_1_1G70640 and ATTanz_1_2G14190 and ATTanz_1_2G29960 and ATTanz_1_3G30260 and ATTanz_1_3G46540 and ATTanz_1_4G28350 and AtCg00070 and AtCg00080 and AtCg00220 and AtCg00270 and AtCg00300 and AtCg00550 and AtCg00560 and AtCg00570 and AtCg00580 and AtCg00690 and AtCg00700) or (ATTanz_1_CG10300 and ATTanz_1_CG10540 and ATTanz_1_CG10930 and ATTanz_1_CG11460 and ATTanz_1_1G15490 and ATTanz_1_1G42390 and ATTanz_1_1G59910 and ATTanz_1_1G70640 and ATTanz_1_2G14190 and ATTanz_1_2G29960 and ATTanz_1_3G30260 and ATTanz_1_3G46540 and ATTanz_1_4G28350 and AtCg00070 and AtCg00080 and AtCg00220 and AtCg00270 and AtCg00300 and AtCg00550 and AtCg00560 and AtCg00570 and AtCg00580 and AtCg00690 and AtCg00700) or (ATTanz_1_CG10300 and ATTanz_1_CG10430 and ATTanz_1_CG10930 and ATTanz_1_CG11570 and ATTanz_1_1G15490 and ATTanz_1_1G42390 and ATTanz_1_1G59910 and ATTanz_1_1G70640 and ATTanz_1_2G14190 and ATTanz_1_2G29960 and ATTanz_1_3G30260 and ATTanz_1_3G46540 and ATTanz_1_4G28350 and AtCg00070 and AtCg00080 and AtCg00220 and AtCg00270 and AtCg00300 and AtCg00550 and AtCg00560 and AtCg00570 and AtCg00580 and AtCg00690 and AtCg00700) or (ATTanz_1_CG10190 and ATTanz_1_CG10540 and ATTanz_1_CG10930 and ATTanz_1_CG11570 and ATTanz_1_1G15490 and ATTanz_1_1G42390 and ATTanz_1_1G59910 and ATTanz_1_1G70640 and ATTanz_1_2G14190 and ATTanz_1_2G29960 and ATTanz_1_3G30260 and ATTanz_1_3G46540 and ATTanz_1_4G28350 and AtCg00070 and AtCg00080 and AtCg00220 and AtCg00270 and AtCg00300 and AtCg00550 and AtCg00560 and AtCg00570 and AtCg00580 and AtCg00690 and AtCg00700) or (ATTanz_1_CG10190 and ATTanz_1_CG10430 and ATTanz_1_CG11260 and ATTanz_1_CG11350 and ATTanz_1_1G15490 and ATTanz_1_1G42390 and ATTanz_1_1G59910 and ATTanz_1_1G70640 and ATTanz_1_2G14190 and ATTanz_1_2G29960 and ATTanz_1_3G30260 and ATTanz_1_3G46540 and ATTanz_1_4G28350 and AtCg00070 and AtCg00080 and AtCg00220 and AtCg00270 and AtCg00300 and AtCg00550 and AtCg00560 and AtCg00570 and AtCg00580 and AtCg00690 and AtCg00700) or (ATTanz_1_CG10190 and ATTanz_1_CG10430 and ATTanz_1_CG11250 and ATTanz_1_CG11360 and ATTanz_1_1G15490 and ATTanz_1_1G42390 and ATTanz_1_1G59910 and ATTanz_1_1G70640 and ATTanz_1_2G14190 and ATTanz_1_2G29960 and ATTanz_1_3G30260 and ATTanz_1_3G46540 and ATTanz_1_4G28350 and AtCg00070 and AtCg00080 and AtCg00220 and AtCg00270 and AtCg00300 and AtCg00550 and AtCg00560 and AtCg00570 and AtCg00580 and AtCg00690 and AtCg00700) or (ATTanz_1_CG10190 and ATTanz_1_CG10430 and ATTanz_1_CG11160 and ATTanz_1_CG11450 and ATTanz_1_1G15490 and ATTanz_1_1G42390 and ATTanz_1_1G59910 and ATTanz_1_1G70640 and ATTanz_1_2G14190 and ATTanz_1_2G29960 and ATTanz_1_3G30260 and ATTanz_1_3G46540 and ATTanz_1_4G28350 and AtCg00070 and AtCg00080 and AtCg00220 and AtCg00270 and AtCg00300 and AtCg00550 and AtCg00560 and AtCg00570 and AtCg00580 and AtCg00690 and AtCg00700) or (ATTanz_1_CG10190 and ATTanz_1_CG10430 and ATTanz_1_CG11150 and ATTanz_1_CG11460 and ATTanz_1_1G15490 and ATTanz_1_1G42390 and ATTanz_1_1G59910 and ATTanz_1_1G70640 and ATTanz_1_2G14190 and ATTanz_1_2G29960 and ATTanz_1_3G30260 and ATTanz_1_3G46540 and ATTanz_1_4G28350 and AtCg00070 and AtCg00080 and AtCg00220 and AtCg00270 and AtCg00300 and AtCg00550 and AtCg00560 and AtCg00570 and AtCg00580 and AtCg00690 and AtCg00700) or (ATTanz_1_CG10040 and ATTanz_1_CG10590 and ATTanz_1_CG11030 and ATTanz_1_CG11570 and ATTanz_1_1G15490 and ATTanz_1_1G42390 and ATTanz_1_1G59910 and ATTanz_1_1G70640 and ATTanz_1_2G14190 and ATTanz_1_2G29960 and ATTanz_1_3G30260 and ATTanz_1_3G46540 and ATTanz_1_4G28350 and AtCg00070 and AtCg00080 and AtCg00220 and AtCg00270 and AtCg00300 and AtCg00550 and AtCg00560 and AtCg00570 and AtCg00580 and AtCg00690 and AtCg00700) or (ATTanz_1_CG10300 and ATTanz_1_CG10430 and ATTanz_1_CG11040 and ATTanz_1_CG11450 and ATTanz_1_1G15490 and ATTanz_1_1G42390 and ATTanz_1_1G59910 and ATTanz_1_1G70640 and ATTanz_1_2G14190 and ATTanz_1_2G29960 and ATTanz_1_3G30260 and ATTanz_1_3G46540 and ATTanz_1_4G28350 and AtCg00070 and AtCg00080 and AtCg00220 and AtCg00270 and AtCg00300 and AtCg00550 and AtCg00560 and AtCg00570 and AtCg00580 and AtCg00690 and AtCg00700) or (ATTanz_1_CG10300 and ATTanz_1_CG10430 and ATTanz_1_CG11030 and ATTanz_1_CG11460 and ATTanz_1_1G15490 and ATTanz_1_1G42390 and ATTanz_1_1G59910 and ATTanz_1_1G70640 and ATTanz_1_2G14190 and ATTanz_1_2G29960 and ATTanz_1_3G30260 and ATTanz_1_3G46540 and ATTanz_1_4G28350 and AtCg00070 and AtCg00080 and AtCg00220 and AtCg00270 and AtCg00300 and AtCg00550 and AtCg00560 and AtCg00570 and AtCg00580 and AtCg00690 and AtCg00700) or (ATTanz_1_CG10190 and ATTanz_1_CG10540 and ATTanz_1_CG11040 and ATTanz_1_CG11450 and ATTanz_1_1G15490 and ATTanz_1_1G42390 and ATTanz_1_1G59910 and ATTanz_1_1G70640 and ATTanz_1_2G14190 and ATTanz_1_2G29960 and ATTanz_1_3G30260 and ATTanz_1_3G46540 and ATTanz_1_4G28350 and AtCg00070 and AtCg00080 and AtCg00220 and AtCg00270 and AtCg00300 and AtCg00550 and AtCg00560 and AtCg00570 and AtCg00580 and AtCg00690 and AtCg00700) or (ATTanz_1_CG10190 and ATTanz_1_CG10540 and ATTanz_1_CG11030 and ATTanz_1_CG11460 and ATTanz_1_1G15490 and ATTanz_1_1G42390 and ATTanz_1_1G59910 and ATTanz_1_1G70640 and ATTanz_1_2G14190 and ATTanz_1_2G29960 and ATTanz_1_3G30260 and ATTanz_1_3G46540 and ATTanz_1_4G28350 and AtCg00070 and AtCg00080 and AtCg00220 and AtCg00270 and AtCg00300 and AtCg00550 and AtCg00560 and AtCg00570 and AtCg00580 and AtCg00690 and AtCg00700) or (ATTanz_1_CG10190 and ATTanz_1_CG10430 and ATTanz_1_CG11030 and ATTanz_1_CG11570 and ATTanz_1_1G15490 and ATTanz_1_1G42390 and ATTanz_1_1G59910 and ATTanz_1_1G70640 and ATTanz_1_2G14190 and ATTanz_1_2G29960 and ATTanz_1_3G30260 and ATTanz_1_3G46540 and ATTanz_1_4G28350 and AtCg00070 and AtCg00080 and AtCg00220 and AtCg00270 and AtCg00300 and AtCg00550 and AtCg00560 and AtCg00570 and AtCg00580 and AtCg00690 and AtCg00700) or (ATTanz_1_CG10110 and ATTanz_1_CG10500 and ATTanz_1_CG11260 and ATTanz_1_CG11350 and ATTanz_1_1G15490 and ATTanz_1_1G42390 and ATTanz_1_1G59910 and ATTanz_1_1G70640 and ATTanz_1_2G14190 and ATTanz_1_2G29960 and ATTanz_1_3G30260 and ATTanz_1_3G46540 and ATTanz_1_4G28350 and AtCg00070 and AtCg00080 and AtCg00220 and AtCg00270 and AtCg00300 and AtCg00550 and AtCg00560 and AtCg00570 and AtCg00580 and AtCg00690 and AtCg00700) or (ATTanz_1_CG10110 and ATTanz_1_CG10500 and ATTanz_1_CG11250 and ATTanz_1_CG11360 and ATTanz_1_1G15490 and ATTanz_1_1G42390 and ATTanz_1_1G59910 and ATTanz_1_1G70640 and ATTanz_1_2G14190 and ATTanz_1_2G29960 and ATTanz_1_3G30260 and ATTanz_1_3G46540 and ATTanz_1_4G28350 and AtCg00070 and AtCg00080 and AtCg00220 and AtCg00270 and AtCg00300 and AtCg00550 and AtCg00560 and AtCg00570 and AtCg00580 and AtCg00690 and AtCg00700) or (ATTanz_1_CG10110 and ATTanz_1_CG10500 and ATTanz_1_CG11160 and ATTanz_1_CG11450 and ATTanz_1_1G15490 and ATTanz_1_1G42390 and ATTanz_1_1G59910 and ATTanz_1_1G70640 and ATTanz_1_2G14190 and ATTanz_1_2G29960 and ATTanz_1_3G30260 and ATTanz_1_3G46540 and ATTanz_1_4G28350 and AtCg00070 and AtCg00080 and AtCg00220 and AtCg00270 and AtCg00300 and AtCg00550 and AtCg00560 and AtCg00570 and AtCg00580 and AtCg00690 and AtCg00700) or (ATTanz_1_CG10110 and ATTanz_1_CG10500 and ATTanz_1_CG11150 and ATTanz_1_CG11460 and ATTanz_1_1G15490 and ATTanz_1_1G42390 and ATTanz_1_1G59910 and ATTanz_1_1G70640 and ATTanz_1_2G14190 and ATTanz_1_2G29960 and ATTanz_1_3G30260 and ATTanz_1_3G46540 and ATTanz_1_4G28350 and AtCg00070 and AtCg00080 and AtCg00220 and AtCg00270 and AtCg00300 and AtCg00550 and AtCg00560 and AtCg00570 and AtCg00580 and AtCg00690 and AtCg00700) or (ATTanz_1_CG10360 and ATTanz_1_CG10540 and ATTanz_1_CG11150 and ATTanz_1_CG11160 and ATTanz_1_1G15490 and ATTanz_1_1G42390 and ATTanz_1_1G59910 and ATTanz_1_1G70640 and ATTanz_1_2G14190 and ATTanz_1_2G29960 and ATTanz_1_3G30260 and ATTanz_1_3G46540 and ATTanz_1_4G28350 and AtCg00070 and AtCg00080 and AtCg00220 and AtCg00270 and AtCg00300 and AtCg00550 and AtCg00560 and AtCg00570 and AtCg00580 and AtCg00690 and AtCg00700) or (ATTanz_1_CG10300 and ATTanz_1_CG10500 and ATTanz_1_CG11160 and ATTanz_1_CG11250 and ATTanz_1_1G15490 and ATTanz_1_1G42390 and ATTanz_1_1G59910 and ATTanz_1_1G70640 and ATTanz_1_2G14190 and ATTanz_1_2G29960 and ATTanz_1_3G30260 and ATTanz_1_3G46540 and ATTanz_1_4G28350 and AtCg00070 and AtCg00080 and AtCg00220 and AtCg00270 and AtCg00300 and AtCg00550 and AtCg00560 and AtCg00570 and AtCg00580 and AtCg00690 and AtCg00700) or (ATTanz_1_CG10300 and ATTanz_1_CG10500 and ATTanz_1_CG11150 and ATTanz_1_CG11260 and ATTanz_1_1G15490 and ATTanz_1_1G42390 and ATTanz_1_1G59910 and ATTanz_1_1G70640 and ATTanz_1_2G14190 and ATTanz_1_2G29960 and ATTanz_1_3G30260 and ATTanz_1_3G46540 and ATTanz_1_4G28350 and AtCg00070 and AtCg00080 and AtCg00220 and AtCg00270 and AtCg00300 and AtCg00550 and AtCg00560 and AtCg00570 and AtCg00580 and AtCg00690 and AtCg00700) or (ATTanz_1_CG10110 and ATTanz_1_CG10590 and ATTanz_1_CG11250 and ATTanz_1_CG11260 and ATTanz_1_1G15490 and ATTanz_1_1G42390 and ATTanz_1_1G59910 and ATTanz_1_1G70640 and ATTanz_1_2G14190 and ATTanz_1_2G29960 and ATTanz_1_3G30260 and ATTanz_1_3G46540 and ATTanz_1_4G28350 and AtCg00070 and AtCg00080 and AtCg00220 and AtCg00270 and AtCg00300 and AtCg00550 and AtCg00560 and AtCg00570 and AtCg00580 and AtCg00690 and AtCg00700) or (ATTanz_1_CG10110 and ATTanz_1_CG10590 and ATTanz_1_CG11160 and ATTanz_1_CG11350 and ATTanz_1_1G15490 and ATTanz_1_1G42390 and ATTanz_1_1G59910 and ATTanz_1_1G70640 and ATTanz_1_2G14190 and ATTanz_1_2G29960 and ATTanz_1_3G30260 and ATTanz_1_3G46540 and ATTanz_1_4G28350 and AtCg00070 and AtCg00080 and AtCg00220 and AtCg00270 and AtCg00300 and AtCg00550 and AtCg00560 and AtCg00570 and AtCg00580 and AtCg00690 and AtCg00700) or (ATTanz_1_CG10110 and ATTanz_1_CG10590 and ATTanz_1_CG11150 and ATTanz_1_CG11360 and ATTanz_1_1G15490 and ATTanz_1_1G42390 and ATTanz_1_1G59910 and ATTanz_1_1G70640 and ATTanz_1_2G14190 and ATTanz_1_2G29960 and ATTanz_1_3G30260 and ATTanz_1_3G46540 and ATTanz_1_4G28350 and AtCg00070 and AtCg00080 and AtCg00220 and AtCg00270 and AtCg00300 and AtCg00550 and AtCg00560 and AtCg00570 and AtCg00580 and AtCg00690 and AtCg00700) or (ATTanz_1_CG10110 and ATTanz_1_CG10500 and ATTanz_1_CG11030 and ATTanz_1_CG11570 and ATTanz_1_1G15490 and ATTanz_1_1G42390 and ATTanz_1_1G59910 and ATTanz_1_1G70640 and ATTanz_1_2G14190 and ATTanz_1_2G29960 and ATTanz_1_3G30260 and ATTanz_1_3G46540 and ATTanz_1_4G28350 and AtCg00070 and AtCg00080 and AtCg00220 and AtCg00270 and AtCg00300 and AtCg00550 and AtCg00560 and AtCg00570 and AtCg00580 and AtCg00690 and AtCg00700) or (ATTanz_1_CG10360 and ATTanz_1_CG10540 and ATTanz_1_CG10730 and ATTanz_1_CG11570 and ATTanz_1_1G15490 and ATTanz_1_1G42390 and ATTanz_1_1G59910 and ATTanz_1_1G70640 and ATTanz_1_2G14190 and ATTanz_1_2G29960 and ATTanz_1_3G30260 and ATTanz_1_3G46540 and ATTanz_1_4G28350 and AtCg00070 and AtCg00080 and AtCg00220 and AtCg00270 and AtCg00300 and AtCg00550 and AtCg00560 and AtCg00570 and AtCg00580 and AtCg00690 and AtCg00700) or (ATTanz_1_CG10360 and ATTanz_1_CG10430 and ATTanz_1_CG11160 and ATTanz_1_CG11250 and ATTanz_1_1G15490 and ATTanz_1_1G42390 and ATTanz_1_1G59910 and ATTanz_1_1G70640 and ATTanz_1_2G14190 and ATTanz_1_2G29960 and ATTanz_1_3G30260 and ATTanz_1_3G46540 and ATTanz_1_4G28350 and AtCg00070 and AtCg00080 and AtCg00220 and AtCg00270 and AtCg00300 and AtCg00550 and AtCg00560 and AtCg00570 and AtCg00580 and AtCg00690 and AtCg00700) or (ATTanz_1_CG10360 and ATTanz_1_CG10430 and ATTanz_1_CG11150 and ATTanz_1_CG11260 and ATTanz_1_1G15490 and ATTanz_1_1G42390 and ATTanz_1_1G59910 and ATTanz_1_1G70640 and ATTanz_1_2G14190 and ATTanz_1_2G29960 and ATTanz_1_3G30260 and ATTanz_1_3G46540 and ATTanz_1_4G28350 and AtCg00070 and AtCg00080 and AtCg00220 and AtCg00270 and AtCg00300 and AtCg00550 and AtCg00560 and AtCg00570 and AtCg00580 and AtCg00690 and AtCg00700) or (ATTanz_1_CG10300 and ATTanz_1_CG10590 and ATTanz_1_CG11150 and ATTanz_1_CG11160 and ATTanz_1_1G15490 and ATTanz_1_1G42390 and ATTanz_1_1G59910 and ATTanz_1_1G70640 and ATTanz_1_2G14190 and ATTanz_1_2G29960 and ATTanz_1_3G30260 and ATTanz_1_3G46540 and ATTanz_1_4G28350 and AtCg00070 and AtCg00080 and AtCg00220 and AtCg00270 and AtCg00300 and AtCg00550 and AtCg00560 and AtCg00570 and AtCg00580 and AtCg00690 and AtCg00700) or (ATTanz_1_CG10190 and ATTanz_1_CG10500 and ATTanz_1_CG11250 and ATTanz_1_CG11260 and ATTanz_1_1G15490 and ATTanz_1_1G42390 and ATTanz_1_1G59910 and ATTanz_1_1G70640 and ATTanz_1_2G14190 and ATTanz_1_2G29960 and ATTanz_1_3G30260 and ATTanz_1_3G46540 and ATTanz_1_4G28350 and AtCg00070 and AtCg00080 and AtCg00220 and AtCg00270 and AtCg00300 and AtCg00550 and AtCg00560 and AtCg00570 and AtCg00580 and AtCg00690 and AtCg00700) or (ATTanz_1_CG10190 and ATTanz_1_CG10500 and ATTanz_1_CG11160 and ATTanz_1_CG11350 and ATTanz_1_1G15490 and ATTanz_1_1G42390 and ATTanz_1_1G59910 and ATTanz_1_1G70640 and ATTanz_1_2G14190 and ATTanz_1_2G29960 and ATTanz_1_3G30260 and ATTanz_1_3G46540 and ATTanz_1_4G28350 and AtCg00070 and AtCg00080 and AtCg00220 and AtCg00270 and AtCg00300 and AtCg00550 and AtCg00560 and AtCg00570 and AtCg00580 and AtCg00690 and AtCg00700) or (ATTanz_1_CG10190 and ATTanz_1_CG10500 and ATTanz_1_CG11150 and ATTanz_1_CG11360 and ATTanz_1_1G15490 and ATTanz_1_1G42390 and ATTanz_1_1G59910 and ATTanz_1_1G70640 and ATTanz_1_2G14190 and ATTanz_1_2G29960 and ATTanz_1_3G30260 and ATTanz_1_3G46540 and ATTanz_1_4G28350 and AtCg00070 and AtCg00080 and AtCg00220 and AtCg00270 and AtCg00300 and AtCg00550 and AtCg00560 and AtCg00570 and AtCg00580 and AtCg00690 and AtCg00700) or (ATTanz_1_CG10110 and ATTanz_1_CG10590 and ATTanz_1_CG10930 and ATTanz_1_CG11570 and ATTanz_1_1G15490 and ATTanz_1_1G42390 and ATTanz_1_1G59910 and ATTanz_1_1G70640 and ATTanz_1_2G14190 and ATTanz_1_2G29960 and ATTanz_1_3G30260 and ATTanz_1_3G46540 and ATTanz_1_4G28350 and AtCg00070 and AtCg00080 and AtCg00220 and AtCg00270 and AtCg00300 and AtCg00550 and AtCg00560 and AtCg00570 and AtCg00580 and AtCg00690 and AtCg00700) or (ATTanz_1_CG10360 and ATTanz_1_CG10540 and ATTanz_1_CG11040 and ATTanz_1_CG11250 and ATTanz_1_1G15490 and ATTanz_1_1G42390 and ATTanz_1_1G59910 and ATTanz_1_1G70640 and ATTanz_1_2G14190 and ATTanz_1_2G29960 and ATTanz_1_3G30260 and ATTanz_1_3G46540 and ATTanz_1_4G28350 and AtCg00070 and AtCg00080 and AtCg00220 and AtCg00270 and AtCg00300 and AtCg00550 and AtCg00560 and AtCg00570 and AtCg00580 and AtCg00690 and AtCg00700) or (ATTanz_1_CG10360 and ATTanz_1_CG10540 and ATTanz_1_CG11030 and ATTanz_1_CG11260 and ATTanz_1_1G15490 and ATTanz_1_1G42390 and ATTanz_1_1G59910 and ATTanz_1_1G70640 and ATTanz_1_2G14190 and ATTanz_1_2G29960 and ATTanz_1_3G30260 and ATTanz_1_3G46540 and ATTanz_1_4G28350 and AtCg00070 and AtCg00080 and AtCg00220 and AtCg00270 and AtCg00300 and AtCg00550 and AtCg00560 and AtCg00570 and AtCg00580 and AtCg00690 and AtCg00700) or (ATTanz_1_CG10360 and ATTanz_1_CG10540 and ATTanz_1_CG10940 and ATTanz_1_CG11350 and ATTanz_1_1G15490 and ATTanz_1_1G42390 and ATTanz_1_1G59910 and ATTanz_1_1G70640 and ATTanz_1_2G14190 and ATTanz_1_2G29960 and ATTanz_1_3G30260 and ATTanz_1_3G46540 and ATTanz_1_4G28350 and AtCg00070 and AtCg00080 and AtCg00220 and AtCg00270 and AtCg00300 and AtCg00550 and AtCg00560 and AtCg00570 and AtCg00580 and AtCg00690 and AtCg00700) or (ATTanz_1_CG10360 and ATTanz_1_CG10540 and ATTanz_1_CG10930 and ATTanz_1_CG11360 and ATTanz_1_1G15490 and ATTanz_1_1G42390 and ATTanz_1_1G59910 and ATTanz_1_1G70640 and ATTanz_1_2G14190 and ATTanz_1_2G29960 and ATTanz_1_3G30260 and ATTanz_1_3G46540 and ATTanz_1_4G28350 and AtCg00070 and AtCg00080 and AtCg00220 and AtCg00270 and AtCg00300 and AtCg00550 and AtCg00560 and AtCg00570 and AtCg00580 and AtCg00690 and AtCg00700) or (ATTanz_1_CG10300 and ATTanz_1_CG10590 and ATTanz_1_CG10730 and ATTanz_1_CG11570 and ATTanz_1_1G15490 and ATTanz_1_1G42390 and ATTanz_1_1G59910 and ATTanz_1_1G70640 and ATTanz_1_2G14190 and ATTanz_1_2G29960 and ATTanz_1_3G30260 and ATTanz_1_3G46540 and ATTanz_1_4G28350 and AtCg00070 and AtCg00080 and AtCg00220 and AtCg00270 and AtCg00300 and AtCg00550 and AtCg00560 and AtCg00570 and AtCg00580 and AtCg00690 and AtCg00700) or (ATTanz_1_CG10300 and ATTanz_1_CG10500 and ATTanz_1_CG11040 and ATTanz_1_CG11350 and ATTanz_1_1G15490 and ATTanz_1_1G42390 and ATTanz_1_1G59910 and ATTanz_1_1G70640 and ATTanz_1_2G14190 and ATTanz_1_2G29960 and ATTanz_1_3G30260 and ATTanz_1_3G46540 and ATTanz_1_4G28350 and AtCg00070 and AtCg00080 and AtCg00220 and AtCg00270 and AtCg00300 and AtCg00550 and AtCg00560 and AtCg00570 and AtCg00580 and AtCg00690 and AtCg00700) or (ATTanz_1_CG10300 and ATTanz_1_CG10500 and ATTanz_1_CG11030 and ATTanz_1_CG11360 and ATTanz_1_1G15490 and ATTanz_1_1G42390 and ATTanz_1_1G59910 and ATTanz_1_1G70640 and ATTanz_1_2G14190 and ATTanz_1_2G29960 and ATTanz_1_3G30260 and ATTanz_1_3G46540 and ATTanz_1_4G28350 and AtCg00070 and AtCg00080 and AtCg00220 and AtCg00270 and AtCg00300 and AtCg00550 and AtCg00560 and AtCg00570 and AtCg00580 and AtCg00690 and AtCg00700) or (ATTanz_1_CG10300 and ATTanz_1_CG10500 and ATTanz_1_CG10940 and ATTanz_1_CG11450 and ATTanz_1_1G15490 and ATTanz_1_1G42390 and ATTanz_1_1G59910 and ATTanz_1_1G70640 and ATTanz_1_2G14190 and ATTanz_1_2G29960 and ATTanz_1_3G30260 and ATTanz_1_3G46540 and ATTanz_1_4G28350 and AtCg00070 and AtCg00080 and AtCg00220 and AtCg00270 and AtCg00300 and AtCg00550 and AtCg00560 and AtCg00570 and AtCg00580 and AtCg00690 and AtCg00700) or (ATTanz_1_CG10300 and ATTanz_1_CG10500 and ATTanz_1_CG10930 and ATTanz_1_CG11460 and ATTanz_1_1G15490 and ATTanz_1_1G42390 and ATTanz_1_1G59910 and ATTanz_1_1G70640 and ATTanz_1_2G14190 and ATTanz_1_2G29960 and ATTanz_1_3G30260 and ATTanz_1_3G46540 and ATTanz_1_4G28350 and

Subsystem: Water-water cycle